Transport, ABC system in an organism or community that the file does not name
Subsystem of SRR9220031.asm1 (Gibbons-Lab/2021_microbiome_course_data), a genome-scale metabolic model of an organism or community that the file does not name. It holds 5 reactions and 9 genes.
The model file names no subsystems; reactions are grouped by the subsystem or pathway that their identifiers have in BiGG, VMH, KEGG or MetaCyc, so a group may be only a fragment of its pathway.

- 4-Aminobutanoate [periplasm] + ATP [cytosol] + H2O [cytosol] → 4-Aminobutanoate [cytosol] + ADP [cytosol] + H+ [cytosol] + Phosphate [cytosol]. GABA transport via ABC system  periplasm, encoded by k141_74_87.
- L-alanine-L-glutamate [periplasm] + ATP [cytosol] + H2O [cytosol] → L-alanine-L-glutamate [cytosol] + ADP [cytosol] + H+ [cytosol] + Phosphate [cytosol]. L Alaninylglutamate  LalaLglu  transport via ABC system  periplasm, encoded by (k141_19_24 and k141_81_40 and k141_82_7) or (k141_19_24 and k141_81_40 and k141_82_11 and k141_82_7).
- ATP [cytosol] + H2O [cytosol] + Phenylacetaldehyde [periplasm] → ADP [cytosol] + H+ [cytosol] + Phenylacetaldehyde [cytosol] + Phosphate [cytosol]. Phenylacetaldehyde transport via ABC system  periplasm, encoded by k141_51_28.
- ATP [cytosol] + H2O [cytosol] + Phenethylamine [periplasm] → ADP [cytosol] + H+ [cytosol] + Phenethylamine [cytosol] + Phosphate [cytosol]. Phenyl ethylamine transport via ABC system  periplasm, encoded by k141_51_28.
- ATP [cytosol] + H2O [cytosol] + Urea [periplasm] → ADP [cytosol] + H+ [cytosol] + Phosphate [cytosol] + Urea [cytosol]. Urea transport via ABC system (periplasm), encoded by k141_104_43 and k141_104_45 and k141_104_46.

Genes: k141_74_87, k141_19_24, k141_81_40, k141_82_7, k141_82_11, k141_51_28, k141_104_43, k141_104_45, k141_104_46